Drug metabolism - cytochrome P450 in Ligilactobacillus ruminis ATCC 25644
Subsystem of Lactobacillus ruminis ATCC 25644 (Tjmoutinho/Lactobacillus), a genome-scale metabolic model of Ligilactobacillus ruminis ATCC 25644. It holds 3 reactions and 4 genes.
The model file names no subsystems; reactions are grouped by the subsystem or pathway that their identifiers have in BiGG, VMH, KEGG or MetaCyc, so a group may be only a fragment of its pathway.

reaction | equation | compartment | EC | gene rule | PMID
rxn11838_c: 4-hydroxy-5-phenyltetrahydro-1,3-oxazin-2-one:NAD+ oxidoreductase | NAD + 4-Hydroxy-5-phenyltetrahydro-1,3-oxazin-2-one <=> NADH + H+ + 5-Phenyl-1,3-oxazinane-2,4-dione | cytosol | 1.1.1.1 | 525362_._12_._peg_._1264 or 525362_._12_._peg_._1522 or 525362_._12_._peg_._1641 or 525362_._12_._peg_._2035 | -
rxn11809_c: alcophosphamide:NAD+ oxidoreductase | NADH + H+ + Aldophosphamide <=> NAD + Alcophosphamide | cytosol | 1.1.1.1 | 525362_._12_._peg_._1264 or 525362_._12_._peg_._1522 or 525362_._12_._peg_._1641 or 525362_._12_._peg_._2035 | -
rxn11834_c: 2-phenyl-1,3-propanediol monocarbamate:NAD+ oxidoreductase | NAD + 2-Phenyl-1,3-propanediol monocarbamate <=> NADH + H+ + 3-Carbamoyl-2-phenylpropionaldehyde | cytosol | 1.1.1.1 | 525362_._12_._peg_._1264 or 525362_._12_._peg_._1522 or 525362_._12_._peg_._1641 or 525362_._12_._peg_._2035 | -